Monoterpenoid biosynthesis in Legionella pneumophila subsp. pneumophila str. Thunder Bay
Subsystem of 1199191.3 (emmamglass/PATHGENN), a genome-scale metabolic model of Legionella pneumophila subsp. pneumophila str. Thunder Bay. It holds 3 reactions and 1 gene.
The model file names no subsystems; reactions are grouped by the subsystem or pathway that their identifiers have in BiGG, VMH, KEGG or MetaCyc, so a group may be only a fragment of its pathway.

- Limonene + NADPH + O2 + H+ -> (-)-trans-Carveol + H2O + NADP in the cytosol. (-)-Limonene,NADPH:oxygen oxidoreductase (6-hydroxylating) (EC 1.14.13.48), encoded by ag:AAC25032.
- NADP + (-)-trans-Carveol <-> Carvol + NADPH + H+ in the cytosol. Carveol Dehydrogenase (EC 1.1.1.243), encoded by ag:AAC25032.
- NADPH + O2 + H+ + Limonene -> Perillyl alcohol + H2O + NADP in the cytosol. (-)-Limonene,NADPH:oxygen oxidoreductase (7-hydroxylating) (EC 1.14.13.49), encoded by ag:AAC25032.